Purine conversions in Ehrlichia ruminantium str. Gardel
Subsystem of Ehrlichia_ruminantium_str._Gardel_SEED_model (yw595/SEED), a genome-scale metabolic model of Ehrlichia ruminantium str. Gardel. It holds 8 reactions and 7 genes.

1. IMP:NAD+ oxidoreductase, EC 1.1.1.205
   H2O + NAD + IMP ⇌ NADH + H+ + XMP  (cytosol)
   Genes: peg.818

2. Xanthosine-5'-phosphate:L-glutamine amido-ligase (AMP-forming), EC 6.3.5.2
   H2O + ATP + L-Glutamine + XMP → PPi + AMP + L-Glutamate + H+ + GMP  (cytosol)
   Genes: peg.149

3. IMP:L-aspartate ligase (GDP-forming), EC 6.3.4.4
   GTP + L-Aspartate + IMP → Phosphate + GDP + 2 H+ + Adenylosuccinate  (cytosol)
   Genes: peg.309

4. N6-(1,2-Dicarboxyethyl)AMP AMP-lyase, EC 4.3.2.2
   Adenylosuccinate ⇌ AMP + Fumarate  (cytosol)
   Genes: peg.285

5. ATP:AMP phosphotransferase, EC 2.7.4.3
   ATP + AMP ⇌ 2 ADP  (cytosol)
   Genes: peg.417

6. ATP:nucleoside-diphosphate phosphatransferase, EC 2.7.4.6
   ATP + GDP ⇌ ADP + GTP  (cytosol)
   Genes: peg.381

7. dGTP triphosphohydrolase, EC 3.1.5.1
   H2O + dGTP ⇌ H+ + Deoxyguanosine + Triphosphate  (cytosol)
   Genes: peg.639

8. ATP:AMP phosphotransferase, EC 2.7.4.3
   ATP + dAMP ⇌ ADP + dADP  (cytosol)
   Genes: peg.417

Genes: peg.818, peg.309, peg.149, peg.285, peg.417, peg.381, peg.639